Andres (Talon-Jost/SynCom): trehalose degradation IV
Organism: an organism or community that the file does not name
3 reactions and 1 gene.

1. ATP:D-glucose 6-phosphotransferase (rxn00216_c0), EC 2.7.1.1, 2.7.1.2
   D-Glucose + ATP -> H+ + ADP + D-glucose-6-phosphate  (cytosol)
   Genes: gnl_DSMZ_unitig_0_quiver_consensus_5282915_5281983
   KEGG R00299; MetaNetX MNXR100612

2. ATP:beta-D-glucose 6-phosphotransferase (rxn01169_c0), EC 2.7.1.1, 2.7.1.2
   beta-D-Glucose + ATP -> H+ + ADP + beta-D-Glucose 6-phosphate  (cytosol)
   Genes: gnl_DSMZ_unitig_0_quiver_consensus_5282915_5281983
   KEGG R01600; MetaNetX MNXR107081

3. ATP:alpha-D-glucose 6-phosphotransferase (rxn15249_c0), EC 2.7.1.1, 2.7.1.2
   ATP + ALPHA-D-GLUCOSE -> H+ + ADP + 6-O-phosphonato-alpha-D-glucopyranose  (cytosol)
   Genes: gnl_DSMZ_unitig_0_quiver_consensus_5282915_5281983